Naphthalene degradation in Paracoccus denitrificans (strain Pd 1222)
Subsystem of Path2Models BMID000000140337, a genome-scale metabolic model of Paracoccus denitrificans (strain Pd 1222). It holds 3 reactions and 4 genes.
The model assigns no subsystems; reactions are grouped by the KEGG pathway of their KEGG reaction, so a group may be only a fragment of its pathway. Arrows are two-way because the pipeline did not curate directions.

reaction | equation | compartment | EC | gene rule | PMID
1-hydroxymethylnaphthalene:NAD+ oxidoreductase | H(+) + NADH(2-) + 1-naphthaldehyde <-> (1-naphthyl)methanol + NAD(+) | intracellular | 1.1.1.1 | Pden_0016 or Pden_2367 or Pden_4206 | -
(2-naphthyl)methanol:NAD+ oxidoreductase | H(+) + NADH(2-) + 2-naphthaldehyde <-> (2-naphthyl)methanol + NAD(+) | intracellular | 1.1.1.1, 1.1.1.90 | Pden_0016 or Pden_2367 or Pden_4206 | -
salicylaldehyde:NAD+ oxidoreductase | 2 H(+) + NADH(2-) + salicylate <-> salicylaldehyde + H2O + NAD(+) | intracellular | 1.2.1.-, 1.2.1.65 | Pden_0180 | -